Selenocompound metabolism in Acidianus hospitalis (strain W1)
Subsystem of Path2Models BMID000000141911, a genome-scale metabolic model of Acidianus hospitalis (strain W1). It holds 4 reactions and 7 genes.
The model assigns no subsystems; reactions are grouped by the KEGG pathway of their KEGG reaction, so a group may be only a fragment of its pathway. Arrows are two-way because the pipeline did not curate directions.

reaction | equation | compartment | EC | gene rule | PMID
Hydrogen selenide:NADP+ oxidoreductase | 2 H(+) + 3 H2O + 3 NADP(+) + hydrogen selenide ⇌ 5 H(+) + selenous acid + 3 NADPH | intracellular | 1.8.1.2, 1.8.1.9 | AHOS_RS00345 [Ahos_0069] or trxB [Ahos_2210] or AHOS_RS11990 [Ahos_2319] | -
Selenomethionine:tRNAMet ligase (AMP-forming) | diphosphate(3-) + AMP + Sem-tRNA(Met) ⇌ L-selenomethionine + ATP + tRNA(Met) | intracellular | 6.1.1.10 | metG [Ahos_1180] | -
5-methyltetrahydropteroyltri-L-glutamate:L-selenohomocysteine Se-methyltransferase | 5 H(+) + L-selenomethionine + tetrahydropteroyltri-L-glutamate(4-) ⇌ 5 H(+) + selenohomocysteine + 5-methyltetrahydropteroyltri-L-glutamate(4-) | intracellular | 2.1.1.13, 2.1.1.14 | AHOS_RS03665 [Ahos_0718] or AHOS_RS03670 [Ahos_0719] or MetaCyc_GHY6_733_MONOMER | -
methaneselenol:NADP+ oxidoreductase | 2 H2O + 2 NADP(+) + methylselenol ⇌ 2 H(+) + Methylselenic acid + 2 NADPH | intracellular | 1.8.1.9 | AHOS_RS00345 [Ahos_0069] or trxB [Ahos_2210] or AHOS_RS11990 [Ahos_2319] | -

Genes: AHOS_RS00345, trxB, AHOS_RS11990, metG, AHOS_RS03665, AHOS_RS03670, MetaCyc_GHY6_733_MONOMER